# Fatty acid degradation - Helicobacter pylori oki422
KEGG pathway hpyf00071
Organism: Helicobacter pylori oki422 (Prokaryotes > Bacteria > Campylobacterota > Helicobacter)
Projected from a reference pathway through KEGG orthologs, so not all of it need apply to this organism.
Class: Metabolism > Lipid metabolism

Reactions
* 3-Oxohexanoyl-CoA <=> Butanoyl-CoA + Acetyl-CoA. Acetyl-CoA + Butanoyl-CoA <=> CoA + 3-Oxohexanoyl-CoA (R01177, EC 2.3.1.9). Catalysed by acetyl-CoA C-acetyltransferase: HPOKI422_03580.
* Acetoacetyl-CoA <=> Acetyl-CoA. 2 Acetyl-CoA <=> CoA + Acetoacetyl-CoA (R00238, EC 2.3.1.9). Catalysed by acetyl-CoA C-acetyltransferase: HPOKI422_03580.
